AGORA2 Klebsiella pneumoniae VAKPC269: Benzoate degradation
Organism: Klebsiella pneumoniae VAKPC269
15 reactions and 19 genes.
Reactions are grouped by the subsystem they have in other AGORA2 strains.

1. 4-oxalocrotonate tautomerase, EC 5.3.2.6
   2-Hydroxymuconate <-> 4-Oxalocrotonate  (cytoplasm)
   Genes: HK43_RS25070
   MetaNetX MNXR59574

2. protocatechuate 3,4-dioxygenase, EC 1.13.11.3
   Protocatechuate + O2 -> 3-Carboxy-cis,cis-muconate + 2 H+  (cytoplasm)
   Genes: HK43_RS11855 or HK43_RS11850
   MetaNetX MNXR4119

3. 2-Carboxy-2,5-dihydro-5-oxofuran-2-acetate lyase (decyclizing), EC 5.5.1.2
   2-Carboxy-2,5-dihydro-5-oxofuran-2-acetate <-> 3-Carboxy-cis,cis-muconate + H+  (cytoplasm)
   Genes: WP_071532361.1 or HK43_RS09690
   MetaNetX MNXR3655

4. benzoate 1,2-dioxygenase, EC 1.14.12.10
   benzoate + H+ + NADH + O2 -> cis-1,2-dihydroxycyclohexa-3,5-diene-1-carboxylate + NAD+  (cytoplasm)
   Genes: WP_004151769.1
   MetaNetX MNXR986

5. 1,2-dihydrodihydroxybenzoate dehydrogenase, EC 1.3.1.25
   cis-1,2-dihydroxycyclohexa-3,5-diene-1-carboxylate + NAD+ -> Catechol + CO2 + H+ + NADH  (cytoplasm)
   Genes: WP_002893888.1
   MetaNetX MNXR989

6. catechol 1,2-dioxygenase, EC 1.13.11.1
   Catechol + O2 -> cis,cis-Muconate + H+  (cytoplasm)
   MetaNetX MNXR1048

7. muconate cycloisomerase, EC 5.5.1.1
   cis,cis-Muconate + H+ <-> mucolactone  (cytoplasm)
   MetaNetX MNXR3656

8. Benzoate 1,2-dioxygenase, NADP, EC 1.14.12.10
   benzoate + H+ + NADPH + O2 -> cis-1,2-dihydroxycyclohexa-3,5-diene-1-carboxylate + NADP+  (cytoplasm)
   Genes: WP_004151769.1
   MetaNetX MNXR16233

9. benzoate 1,2-dioxygenase
   H+ + NADH + O2 + Toluate -> cis-1,2-Dihydroxy-4-methylcyclohexa-3,5-diene-1-carboxylate + NAD+  (cytoplasm)
   Genes: HK43_RS21250

10. benzoylformate carboxy-lyase
   Benzoylformate + H+ <-> Benzaldehyde + CO2  (cytoplasm)
   Genes: HK43_RS05845 or HK43_RS21260

11. benzoate,NADH:oxygen oxidoreductase (1,2-hydroxylating)
   benzoate + H+ + NADH + O2 -> 1,2-Dihydroxycyclohexa-3,5-diene-1-carboxylate + NAD+  (cytoplasm)
   Genes: WP_004151769.1

12. benzoate 1,2-dioxygenase
   H+ + m-toluate + NADH + O2 -> 1,6-Dihydroxy-5-methylcyclohexa-2,4-dienecarboxylate + NAD+  (cytoplasm)
   Genes: HK43_RS21250

13. 4-Carboxy-2-hydroxymuconate semialdehyde Hydrolase
   4-Carboxy-2-hydroxymuconate semialdehyde + H2O <-> 4-Carboxy-2-oxo-4-pentenoate + Formate + H+  (cytoplasm)
   Genes: HK43_RS17725

14. 4-carboxymuconolactone decarboxylase, EC 4.1.1.44
   2-Carboxy-2,5-dihydro-5-oxofuran-2-acetate + H+ -> 5-Oxo-4,5-dihydrofuran-2-acetate + CO2  (cytoplasm)
   Genes: WP_002916291.1 or WP_004143067.1 or HK43_RS09680 or HK43_RS09540 or HK43_RS09365 or HK43_RS03185 or WP_002882947.1
   MetaNetX MNXR228

15. 3-oxoadipate enol-lactone hydrolase, EC 3.1.1.24
   5-Oxo-4,5-dihydrofuran-2-acetate + H2O -> 3-Oxoadipate + H+  (cytoplasm)
   Genes: HK43_RS09685
   MetaNetX MNXR4008